Results_151006_Anaerobic_0.25_iMM904_NADcorrected_1127_FTHFLm_Rintala_Anaerobic (tlawrence3/Tasmanian-Devil): Transport, Nuclear
Organism: Saccharomyces cerevisiae S288C
5 reactions.
The model file names no subsystems; reactions are grouped by the subsystem or pathway that their identifiers have in BiGG, VMH, KEGG or MetaCyc, so a group may be only a fragment of its pathway.

1. CO2 nuclear transport via diffusion
   CO2 [nucleus] <=> CO2 [cytosol]

2. H2O transport  nuclear
   H2O [nucleus] <=> H2O [cytosol]

3. Bicarbonate nuclear transport via diffusion
   Bicarbonate [cytosol] <=> Bicarbonate [nucleus]

4. Aspartate nuclear transport via proton symport
   L_Aspartate [cytosol] + H [cytosol] <=> L_Aspartate [nucleus] + H [nucleus]

5. L aspartate nuclear transport via diffusion
   L_Aspartate [nucleus] <=> L_Aspartate [cytosol]